bin14.mdl (vicru93/Community-scale-metabolic-modelling-in-AD): Transport, extracellular
Organism: an organism or community that the file does not name
19 reactions and 22 genes.
The model file names no subsystems; reactions are grouped by the subsystem or pathway that their identifiers have in BiGG, VMH, KEGG or MetaCyc, so a group may be only a fragment of its pathway.

- Succinate [extracellular space] + H+ [extracellular space] ⇌ Succinate [cytosol] + H+ [cytosol]. Transport of succinate, extracellular (EC 2.A.56.-.-), encoded by bin14.fa_assembly.RAST.CDS.1857_mRNA and bin14.fa_assembly.RAST.CDS.1857.
- H+ [extracellular space] + Cytidine [extracellular space] ⇌ H+ [cytosol] + Cytidine [cytosol]. Transport of cytidine, extracellular, encoded by bin14.fa_assembly.RAST.CDS.1758 and bin14.fa_assembly.RAST.CDS.1008_mRNA and bin14.fa_assembly.RAST.CDS.1758_mRNA and bin14.fa_assembly.RAST.CDS.1008.
- Ca2+ [cytosol] + H+ [extracellular space] ⇌ Ca2+ [extracellular space] + H+ [cytosol]. calcium transport in/out via proton antiporter (EC 2.A.19.-.-), encoded by bin14.fa_assembly.RAST.CDS.1123_mRNA and bin14.fa_assembly.RAST.CDS.1123 and bin14.fa_assembly.RAST.CDS.1122 and bin14.fa_assembly.RAST.CDS.1122_mRNA.
- H+ [extracellular space] + Thymidine [extracellular space] ⇌ H+ [cytosol] + Thymidine [cytosol]. Transport of thymidine, extracellular, encoded by bin14.fa_assembly.RAST.CDS.1758 and bin14.fa_assembly.RAST.CDS.1008_mRNA and bin14.fa_assembly.RAST.CDS.1758_mRNA and bin14.fa_assembly.RAST.CDS.1008.
- H+ [extracellular space] + K+ [extracellular space] ⇌ H+ [cytosol] + K+ [cytosol]. potassium irreversible transport via proton symporter (EC 2.A.37.-.-), encoded by (bin14.fa_assembly.RAST.CDS.1116 and bin14.fa_assembly.RAST.CDS.1116_mRNA) or (bin14.fa_assembly.RAST.CDS.1115 and bin14.fa_assembly.RAST.CDS.1115_mRNA).
- H+ [extracellular space] + Deoxyadenosine [extracellular space] ⇌ H+ [cytosol] + Deoxyadenosine [cytosol]. Transport of deoxyadenosine, extracellular, encoded by (bin14.fa_assembly.RAST.CDS.1758 and bin14.fa_assembly.RAST.CDS.1008_mRNA and bin14.fa_assembly.RAST.CDS.1758_mRNA and bin14.fa_assembly.RAST.CDS.1008) or (bin14.fa_assembly.RAST.CDS.1758 and bin14.fa_assembly.RAST.CDS.1008_mRNA and bin14.fa_assembly.RAST.CDS.1758_mRNA and bin14.fa_assembly.RAST.CDS.1008).
- H+ [extracellular space] + L-Isoleucine [extracellular space] ⇌ H+ [cytosol] + L-Isoleucine [cytosol]. Branched chain amino acid:H+ symporter (Isoleucine), encoded by bin14.fa_assembly.RAST.CDS.1658 and bin14.fa_assembly.RAST.CDS.1658_mRNA.
- H+ [extracellular space] + Guanosine [extracellular space] ⇌ H+ [cytosol] + Guanosine [cytosol]. Guanosine ion-coupled transport, encoded by bin14.fa_assembly.RAST.CDS.1758 and bin14.fa_assembly.RAST.CDS.1008_mRNA and bin14.fa_assembly.RAST.CDS.1758_mRNA and bin14.fa_assembly.RAST.CDS.1008.
- H+ [extracellular space] + L-Fucose [extracellular space] ⇌ H+ [cytosol] + L-Fucose [cytosol]. L-fucose transport via proton symport, encoded by bin14.fa_assembly.RAST.CDS.1961_mRNA and bin14.fa_assembly.RAST.CDS.1961.
- H+ [extracellular space] + L-Malate [extracellular space] ⇌ H+ [cytosol] + L-Malate [cytosol]. Maltose permease MAL31 (EC 2.A.56.-.-), encoded by bin14.fa_assembly.RAST.CDS.1978 and bin14.fa_assembly.RAST.CDS.1978_mRNA.
- H+ [extracellular space] + Deoxyuridine [extracellular space] ⇌ H+ [cytosol] + Deoxyuridine [cytosol]. deoxyuridine transport in via proton symport (periplasm), encoded by bin14.fa_assembly.RAST.CDS.1758 and bin14.fa_assembly.RAST.CDS.1008_mRNA and bin14.fa_assembly.RAST.CDS.1758_mRNA and bin14.fa_assembly.RAST.CDS.1008.
- H+ [extracellular space] + Deoxyinosine [extracellular space] ⇌ H+ [cytosol] + Deoxyinosine [cytosol]. deoxyinosine transport in via proton symport (periplasm), encoded by bin14.fa_assembly.RAST.CDS.1758 and bin14.fa_assembly.RAST.CDS.1008_mRNA and bin14.fa_assembly.RAST.CDS.1758_mRNA and bin14.fa_assembly.RAST.CDS.1008.
- H+ [extracellular space] + Deoxyguanosine [extracellular space] ⇌ H+ [cytosol] + Deoxyguanosine [cytosol]. deoxyguanosine transport in via proton symport (periplasm), encoded by bin14.fa_assembly.RAST.CDS.1758 and bin14.fa_assembly.RAST.CDS.1008_mRNA and bin14.fa_assembly.RAST.CDS.1758_mRNA and bin14.fa_assembly.RAST.CDS.1008.
- Glycine [extracellular space] + Na+ [extracellular space] ⇌ Glycine [cytosol] + Na+ [cytosol]. glycine transport in via sodium symport (periplasm), encoded by bin14.fa_assembly.RAST.CDS.1464_mRNA and bin14.fa_assembly.RAST.CDS.1464.
- H2O [extracellular space] ⇌ H2O [cytosol]. H2Ot5, no gene assigned.
- Methanol [extracellular space] ⇌ Methanol [cytosol]. Methanol diffusion, no gene assigned.
- NO [cytosol] ⇌ NO [extracellular space]. nitric oxide transport via diffusion (extracellular to periplasm), no gene assigned.
- H+ [extracellular space] + Thiamin [extracellular space] → H+ [cytosol] + Thiamin [cytosol]. Thiamine transporter, no gene assigned.
- NADP [extracellular space] → NADP [cytosol]. NADP transporter, no gene assigned.